# Aminobenzoate degradation - Vibrio sp. NTOU-M3
KEGG pathway vio00627
Organism: Vibrio sp. NTOU-M3 (Prokaryotes > Bacteria > other Gammaproteobacteria > Vibrio)
The steps and any description are KEGG's general ones. This genome's genes are matched to them by orthology.
Only part of this genome's gene assignments is listed here.
Class: Metabolism > Xenobiotics biodegradation and metabolism

Reactions:
- Benzoyl phosphate => Benzoate. Benzoyl phosphate + H2O <=> Benzoate + Orthophosphate (R01421, EC 3.6.1.7). Catalysed by acylphosphatase: yccX (AB2S62_07850).
- Phenol => 4-Hydroxybenzoate. 4-Hydroxybenzoate <=> Phenol + CO2 (R01238, EC 4.1.1.61). Catalysed by flavin prenyltransferase: AB2S62_01675.
